Pathway: Propanoate metabolism - Salmonella enterica subsp. enterica serovar Gallinarum 287/91
KEGG pathway seg00640
Organism: Salmonella enterica subsp. enterica serovar Gallinarum 287/91 (Prokaryotes > Bacteria > Enterobacteria > Salmonella)
The steps and any description are KEGG's general ones. This genome's genes are matched to them by orthology.
Class: Metabolism > Carbohydrate metabolism

Reactions
* Propenoyl-CoA <=> 3-Hydroxypropionyl-CoA. 3-Hydroxypropionyl-CoA <=> Propenoyl-CoA + H2O (R03045, EC 4.2.1.17). Catalysed by 3-hydroxyacyl-CoA dehydrogenase / enoyl-CoA hydratase / 3-hydroxybutyryl-CoA epimerase: yfcX (SG2418); 3-hydroxyacyl-CoA dehydrogenase / enoyl-CoA hydratase / 3-hydroxybutyryl-CoA epimerase / enoyl-CoA isomerase: fadB (SG3469).
* Oxaloacetate + Propanoyl-CoA <=> 2-Methylcitrate. 2-Methylcitrate + CoA <=> Propanoyl-CoA + Oxaloacetate + H2O (R00931, EC 2.3.3.5). Catalysed by 2-methylcitrate synthase: prpC (SG0381).
* 2-Methylcitrate => (Z)-But-2-ene-1,2,3-tricarboxylate. 2-Methylcitrate <=> (Z)-But-2-ene-1,2,3-tricarboxylate + H2O (R04424, EC 4.2.1.79). Catalysed by 2-methylcitrate dehydratase: prpD (SG0382).
* (Z)-But-2-ene-1,2,3-tricarboxylate <=> (2S,3R)-3-Hydroxybutane-1,2,3-tricarboxylate. (2S,3R)-3-Hydroxybutane-1,2,3-tricarboxylate <=> (Z)-But-2-ene-1,2,3-tricarboxylate + H2O (R04425, EC 4.2.1.99). Catalysed by aconitate hydratase 2 / 2-methylisocitrate dehydratase: acnB (SG0160).
* (2S,3R)-3-Hydroxybutane-1,2,3-tricarboxylate <=> Succinate. (2S,3R)-3-Hydroxybutane-1,2,3-tricarboxylate <=> Pyruvate + Succinate (R00409, EC 4.1.3.30). Catalysed by methylisocitrate lyase: prpB (SG0380).
* Propanoyl-CoA <=> Propionyladenylate. Propionyladenylate + CoA <=> AMP + Propanoyl-CoA (R00926, EC 6.2.1.1, 6.2.1.17). Catalysed by acetyl-CoA synthetase: acs (SG4119); propionyl-CoA synthetase: prpE (SG0383).
* Propionyladenylate <=> Propanoate. ATP + Propanoate <=> Diphosphate + Propionyladenylate (R01354, EC 6.2.1.1, 6.2.1.17). Catalysed by acetyl-CoA synthetase: acs; propionyl-CoA synthetase: prpE.
* Propanoyl phosphate <=> Propanoyl-CoA. Propanoyl-CoA + Orthophosphate <=> Propanoyl phosphate + CoA (R00921, EC 2.3.1.222, 2.3.1.8). Catalysed by phosphate acetyltransferase: pta (SG2367); phosphate propanoyltransferase: pduL (SG2075).
* 2-Oxobutanoate <=> Propanoyl-CoA. 2-Oxobutanoate + CoA <=> Propanoyl-CoA + Formate (R06987, EC 2.3.1.54). Catalysed by formate C-acetyltransferase: pflB (SG0915), tdcE (SG3138).
* Enzyme N6-(dihydrolipoyl)lysine => Enzyme N6-(lipoyl)lysine. Enzyme N6-(dihydrolipoyl)lysine + NAD+ <=> Enzyme N6-(lipoyl)lysine + NADH + H+ (R07618, EC 1.8.1.4). Catalysed by dihydrolipoyl dehydrogenase: lpdA (SG0156).
* Propanoate <=> Propanoyl phosphate. ATP + Propanoate <=> ADP + Propanoyl phosphate (R01353, EC 2.7.2.1, 2.7.2.15). Catalysed by acetate kinase: ackA (SG2366); propionate kinase: tdcD (SG3139); propionate kinase: pduW (SG2086).
* Propenoyl-CoA => Propanoyl-CoA. Propanoyl-CoA + NADP+ <=> Propenoyl-CoA + NADPH + H+ (R00919, EC 1.3.1.-). Catalysed by acrylyl-CoA reductase (NADPH): yhdH (SG3267).
* beta-Alanine <=> 3-Oxopropanoate. beta-Alanine + 2-Oxoglutarate <=> 3-Oxopropanoate + L-Glutamate (R00908, EC 2.6.1.19). Catalysed by 4-aminobutyrate aminotransferase / (S)-3-amino-2-methylpropionate transaminase / 5-aminovalerate transaminase: gabT (SG2698).
* Acetyl-CoA => Malonyl-CoA. ATP + Acetyl-CoA + HCO3- <=> ADP + Orthophosphate + Malonyl-CoA (R00742, EC 6.4.1.2). Catalysed by acetyl-CoA carboxylase, biotin carboxylase subunit: accC (SG3271); acetyl-CoA carboxylase carboxyl transferase subunit alpha: accA (SG0236); acetyl-CoA carboxylase carboxyl transferase subunit beta: accD (SG2396); acetyl-CoA carboxylase biotin carboxyl carrier protein: accB (SG3270).
* Succinate <=> Succinyl-CoA. ATP + Succinate + CoA <=> ADP + Orthophosphate + Succinyl-CoA (R00405, EC 6.2.1.5). Catalysed by succinyl-CoA synthetase alpha subunit: sucD (SG0722); succinyl-CoA synthetase beta subunit: sucC (SG0721).
* Glycerone phosphate => Methylglyoxal. Glycerone phosphate <=> Methylglyoxal + Orthophosphate (R01016, EC 4.2.3.3). Catalysed by methylglyoxal synthase: mgsA (SG0966).
* Methylglyoxal => Hydroxyacetone. Methylglyoxal + NADPH + H+ <=> Hydroxyacetone + NADP+ (R02528, EC 1.1.1.-). Catalysed by NADP-dependent alcohol dehydrogenase: yqhD (SG3061).
* Hydroxyacetone => Propane-1,2-diol. Propane-1,2-diol + NAD+ <=> Hydroxyacetone + NADH + H+ (R10717, EC 1.1.1.6). Catalysed by glycerol dehydrogenase: gldA (SG3308), SG3910.
* Propane-1,2-diol <=> (S)-Lactaldehyde. Propane-1,2-diol + NAD+ <=> (S)-Lactaldehyde + NADH + H+ (R02257, EC 1.1.1.77). Catalysed by lactaldehyde reductase: fucO (SG2883).
* Methylglyoxal => Hydroxyacetone. Methylglyoxal + NADH + H+ <=> Hydroxyacetone + NAD+ (R10718, EC 1.1.1.-). Catalysed by methylglyoxal reductase: SG1827.
* (S)-Lactaldehyde <=> Methylglyoxal. (S)-Lactaldehyde + NAD+ <=> Methylglyoxal + NADH + H+ (R10715, EC 1.1.1.6). Catalysed by glycerol dehydrogenase: gldA, SG3910.
* Propane-1,2-diol => Propanal. Propane-1,2-diol <=> Propanal + H2O (R02376, EC 4.2.1.28). Catalysed by propanediol dehydratase large subunit: pduC (SG2067); propanediol dehydratase medium subunit: pduD (SG2068); propanediol dehydratase small subunit: pduE (SG2069).
* Propanal => Propane-1-ol. Propane-1-ol + NAD+ <=> Propanal + NADH + H+ (R02377, EC 1.1.1.202). Catalysed by 1-propanol dehydrogenase: pduQ (SG2081).
* Propanal => Propanoyl-CoA. Propanal + NAD+ + CoA <=> Propanoyl-CoA + NADH + H+ (R09097, EC 1.2.1.87). Catalysed by propionaldehyde dehydrogenase: pduP (SG2080).

Modules complete in this genome
* Methylcitrate cycle (M00982)
